A KEGG organism pathway
Organism: Thermoflexus hugenholtzii (Prokaryotes > Bacteria > Chloroflexota > Thermoflexus)
The steps and any description are KEGG's general ones. This genome's genes are matched to them by orthology.
Only part of this genome's gene assignments is listed here.

Reaction sequence 1
1. Pyruvate => (S)-2-Acetolactate. (S)-2-Acetolactate + CO2 <=> 2 Pyruvate (R00226, EC 2.2.1.6). Catalysed by acetolactate synthase I/III small subunit: ilvN (KNN16_14290).
2. (S)-2-Acetolactate <=> 3-Hydroxy-3-methyl-2-oxobutanoic acid (R05071, EC 1.1.1.86). Catalysed by ketol-acid reductoisomerase: ilvC (KNN16_14285).
3. 3-Hydroxy-3-methyl-2-oxobutanoic acid => (R)-2,3-Dihydroxy-3-methylbutanoate. (R)-2,3-Dihydroxy-3-methylbutanoate + NADP+ <=> 3-Hydroxy-3-methyl-2-oxobutanoic acid + NADPH + H+ (R04440, EC 1.1.1.86). Catalysed by ketol-acid reductoisomerase: ilvC.
  Alternative to steps 2-3: (S)-2-Acetolactate => (R)-2,3-Dihydroxy-3-methylbutanoate. (R)-2,3-Dihydroxy-3-methylbutanoate + NADP+ <=> (S)-2-Acetolactate + NADPH + H+ (R04439, EC 1.1.1.86). Catalysed by ketol-acid reductoisomerase: ilvC.
4. (R)-2,3-Dihydroxy-3-methylbutanoate => 3-Methyl-2-oxobutanoic acid. (R)-2,3-Dihydroxy-3-methylbutanoate <=> 3-Methyl-2-oxobutanoic acid + H2O (R04441, EC 4.2.1.9). Catalysed by dihydroxy-acid dehydratase: ilvD (KNN16_14250).
5. 3-Methyl-2-oxobutanoic acid <=> L-Valine. L-Valine + 2-Oxoglutarate <=> 3-Methyl-2-oxobutanoic acid + L-Glutamate (R01214, EC 2.6.1.42). Catalysed by branched-chain amino acid aminotransferase: KNN16_01145, KNN16_10060.
6. New starting compound: 2-Oxobutanoate => (S)-2-Aceto-2-hydroxybutanoate. Pyruvate + 2-Oxobutanoate <=> (S)-2-Aceto-2-hydroxybutanoate + CO2 (R08648, EC 2.2.1.6). Catalysed by acetolactate synthase I/III small subunit: ilvN.
7. (S)-2-Aceto-2-hydroxybutanoate <=> (R)-3-Hydroxy-3-methyl-2-oxopentanoate (R05069, EC 1.1.1.86). Catalysed by ketol-acid reductoisomerase: ilvC.
8. (R)-3-Hydroxy-3-methyl-2-oxopentanoate => (R)-2,3-Dihydroxy-3-methylpentanoate. (R)-2,3-Dihydroxy-3-methylpentanoate + NADP+ <=> (R)-3-Hydroxy-3-methyl-2-oxopentanoate + NADPH + H+ (R05068, EC 1.1.1.86). Catalysed by ketol-acid reductoisomerase: ilvC.
9. (R)-2,3-Dihydroxy-3-methylpentanoate => (S)-3-Methyl-2-oxopentanoic acid. (R)-2,3-Dihydroxy-3-methylpentanoate <=> (S)-3-Methyl-2-oxopentanoic acid + H2O (R05070, EC 4.2.1.9). Catalysed by dihydroxy-acid dehydratase: ilvD.
10. (S)-3-Methyl-2-oxopentanoic acid <=> L-Isoleucine. L-Isoleucine + 2-Oxoglutarate <=> (S)-3-Methyl-2-oxopentanoic acid + L-Glutamate (R02199, EC 2.6.1.42). Catalysed by branched-chain amino acid aminotransferase: KNN16_01145, KNN16_10060.

Reaction sequence 2 (genes listed for only part of it)
1. Phosphoenolpyruvate + D-Erythrose 4-phosphate => 2-Dehydro-3-deoxy-D-arabino-heptonate 7-phosphate. Phosphoenolpyruvate + D-Erythrose 4-phosphate + H2O <=> 2-Dehydro-3-deoxy-D-arabino-heptonate 7-phosphate + Orthophosphate (R01826, EC 2.5.1.54). Catalysed by 3-deoxy-7-phosphoheptulonate synthase: aroF (KNN16_09295).
2. 2-Dehydro-3-deoxy-D-arabino-heptonate 7-phosphate => 3-Dehydroquinate. 2-Dehydro-3-deoxy-D-arabino-heptonate 7-phosphate <=> 3-Dehydroquinate + Orthophosphate (R03083, EC 4.2.3.4). Catalysed by 3-dehydroquinate synthase: aroB (KNN16_11810).
3. 3-Dehydroquinate => 3-Dehydroshikimate. 3-Dehydroquinate <=> 3-Dehydroshikimate + H2O (R03084, EC 4.2.1.10). Catalysed by 3-dehydroquinate dehydratase II: aroQ (KNN16_01440).
4. 3-Dehydroshikimate => Shikimate. Reaction R02413.
5. Shikimate => Shikimate 3-phosphate. ATP + Shikimate <=> ADP + Shikimate 3-phosphate (R02412, EC 2.7.1.71). Catalysed by shikimate kinase: KNN16_12355.
6. Shikimate 3-phosphate => 5-O-(1-Carboxyvinyl)-3-phosphoshikimate. Phosphoenolpyruvate + Shikimate 3-phosphate <=> Orthophosphate + 5-O-(1-Carboxyvinyl)-3-phosphoshikimate (R03460, EC 2.5.1.19). Catalysed by 3-phosphoshikimate 1-carboxyvinyltransferase: aroA (KNN16_01910).
7. 5-O-(1-Carboxyvinyl)-3-phosphoshikimate => Chorismate. 5-O-(1-Carboxyvinyl)-3-phosphoshikimate <=> Chorismate + Orthophosphate (R01714, EC 4.2.3.5). Catalysed by chorismate synthase: aroC (KNN16_12370).

Reaction sequence 3
1. L-Glutamate => N-Acetyl-L-glutamate. Acetyl-CoA + L-Glutamate <=> CoA + N-Acetyl-L-glutamate (R00259, EC 2.3.1.1). Catalysed by glutamate N-acetyltransferase / amino-acid N-acetyltransferase: argJ (KNN16_03725).
2. N-Acetyl-L-glutamate => N-Acetyl-L-glutamate 5-phosphate. ATP + N-Acetyl-L-glutamate <=> ADP + N-Acetyl-L-glutamate 5-phosphate (R02649, EC 2.7.2.8). Catalysed by acetylglutamate kinase: argB (KNN16_10030).
3. N-Acetyl-L-glutamate 5-phosphate => N-Acetyl-L-glutamate 5-semialdehyde. N-Acetyl-L-glutamate 5-semialdehyde + Orthophosphate + NADP+ <=> N-Acetyl-L-glutamate 5-phosphate + NADPH + H+ (R03443, EC 1.2.1.38). Catalysed by N-acetyl-gamma-glutamyl-phosphate reductase: argC (KNN16_10025).
4. N-Acetyl-L-glutamate 5-semialdehyde => N-Acetylornithine. N-Acetylornithine + 2-Oxoglutarate <=> N-Acetyl-L-glutamate 5-semialdehyde + L-Glutamate (R02283, EC 2.6.1.11). Catalysed by acetylornithine/N-succinyldiaminopimelate aminotransferase: KNN16_10035.
5. N-Acetylornithine => L-Ornithine. N-Acetylornithine + L-Glutamate <=> L-Ornithine + N-Acetyl-L-glutamate (R02282, EC 2.3.1.35). Catalysed by glutamate N-acetyltransferase / amino-acid N-acetyltransferase: argJ.

Reaction sequence 4 (genes listed for only part of it)
1. Glycerone phosphate <=> D-Glyceraldehyde 3-phosphate. D-Glyceraldehyde 3-phosphate <=> Glycerone phosphate (R01015, EC 5.3.1.1). Catalysed by triosephosphate isomerase (TIM): tpiA (KNN16_09065).
2. D-Glyceraldehyde 3-phosphate <=> 3-Phospho-D-glyceroyl phosphate. D-Glyceraldehyde 3-phosphate + Orthophosphate + NAD+ <=> 3-Phospho-D-glyceroyl phosphate + NADH + H+ (R01061, EC 1.2.1.12). Catalysed by glyceraldehyde 3-phosphate dehydrogenase (phosphorylating): gap (KNN16_08565).
3. 3-Phospho-D-glyceroyl phosphate <=> 3-Phospho-D-glycerate. Reaction R01512.
4. 3-Phospho-D-glycerate <=> 2-Phospho-D-glycerate. Reaction R01518.
5. 2-Phospho-D-glycerate <=> Phosphoenolpyruvate. 2-Phospho-D-glycerate <=> Phosphoenolpyruvate + H2O (R00658, EC 4.2.1.11). Catalysed by enolase 1/2/3: eno (KNN16_01110).
6. Phosphoenolpyruvate => Pyruvate. ATP + Pyruvate <=> ADP + Phosphoenolpyruvate (R00200, EC 2.7.1.40). Catalysed by pyruvate kinase: pyk (KNN16_09880).

Reaction sequence 5 (genes listed for only part of it)
1. D-Fructose 6-phosphate + D-Glyceraldehyde 3-phosphate <=> D-Erythrose 4-phosphate + D-Xylulose 5-phosphate (R01067, EC 2.2.1.1). Catalysed by transketolase: tkt (KNN16_12385).
2. D-Erythrose 4-phosphate + D-Fructose 6-phosphate <=> Sedoheptulose 7-phosphate + D-Glyceraldehyde 3-phosphate. Sedoheptulose 7-phosphate + D-Glyceraldehyde 3-phosphate <=> D-Erythrose 4-phosphate + D-Fructose 6-phosphate (R08575, EC 2.2.1.2). Catalysed by transaldolase: tal (KNN16_04820).
3. Sedoheptulose 7-phosphate + D-Glyceraldehyde 3-phosphate <=> D-Ribose 5-phosphate + D-Xylulose 5-phosphate (R01641, EC 2.2.1.1). Catalysed by transketolase: tkt.
4. D-Xylulose 5-phosphate <=> D-Ribulose 5-phosphate. Reaction R01529.
5. D-Ribulose 5-phosphate <=> D-Ribose 5-phosphate. Reaction R01056.

Reaction sequence 6 (genes listed for only part of it)
1. Oxaloacetate + Acetyl-CoA => Citrate. Reaction R00351.
2. Citrate => Isocitrate. Citrate <=> cis-Aconitate + H2O (R01325, EC 4.2.1.3). Catalysed by aconitate hydratase A / 2-methylisocitrate dehydratase: acnA (KNN16_02335). Then: Isocitrate <=> cis-Aconitate + H2O (R01900, EC 4.2.1.3). Catalysed by aconitate hydratase A / 2-methylisocitrate dehydratase: acnA. Alternatively: Citrate <=> Isocitrate (R01324, EC 4.2.1.3). Catalysed by aconitate hydratase A / 2-methylisocitrate dehydratase: acnA.
3. Isocitrate => 2-Oxoglutarate. Isocitrate + NADP+ <=> Oxalosuccinate + NADPH + H+ (R01899, EC 1.1.1.42). Catalysed by isocitrate dehydrogenase: icd (KNN16_04185). Then: Oxalosuccinate <=> 2-Oxoglutarate + CO2 (R00268, EC 1.1.1.42). Catalysed by isocitrate dehydrogenase: icd. Alternatively: Isocitrate + NADP+ <=> 2-Oxoglutarate + CO2 + NADPH + H+ (R00267, EC 1.1.1.42). Catalysed by isocitrate dehydrogenase: icd.

Reaction sequence 7 (genes listed for only part of it)
1. 3-Phospho-D-glycerate <=> 3-Phosphonooxypyruvate. 3-Phospho-D-glycerate + NAD+ <=> 3-Phosphonooxypyruvate + NADH + H+ (R01513, EC 1.1.1.95). Catalysed by D-3-phosphoglycerate dehydrogenase / 2-oxoglutarate reductase: serA (KNN16_04235).
2. 3-Phosphonooxypyruvate <=> O-Phospho-L-serine. Reaction R04173.
3. O-Phospho-L-serine => L-Serine. O-Phospho-L-serine + H2O <=> L-Serine + Orthophosphate (R00582, EC 3.1.3.3). Catalysed by phosphoserine phosphatase: KNN16_04245.

Further reactions
  4-Phospho-L-aspartate => L-Aspartate 4-semialdehyde. L-Aspartate 4-semialdehyde + Orthophosphate + NADP+ <=> 4-Phospho-L-aspartate + NADPH + H+ (R02291, EC 1.2.1.11). Catalysed by aspartate-semialdehyde dehydrogenase: asd (KNN16_14245).
  L-Aspartate 4-semialdehyde => (2S,4S)-4-Hydroxy-2,3,4,5-tetrahydrodipicolinate. L-Aspartate 4-semialdehyde + Pyruvate <=> (2S,4S)-4-Hydroxy-2,3,4,5-tetrahydrodipicolinate + H2O (R10147, EC 4.3.3.7). Catalysed by 4-hydroxy-tetrahydrodipicolinate synthase: dapA (KNN16_07285).
  N-Succinyl-2-L-amino-6-oxoheptanedioate => N-Succinyl-LL-2,6-diaminoheptanedioate. N-Succinyl-LL-2,6-diaminoheptanedioate + 2-Oxoglutarate <=> N-Succinyl-2-L-amino-6-oxoheptanedioate + L-Glutamate (R04475, EC 2.6.1.17). Catalysed by acetylornithine/N-succinyldiaminopimelate aminotransferase: KNN16_10035.
  L-Aspartate 4-semialdehyde => L-Homoserine. L-Homoserine + NAD+ <=> L-Aspartate 4-semialdehyde + NADH + H+ (R01773, EC 1.1.1.3). Catalysed by homoserine dehydrogenase: KNN16_02450.
  L-Aspartate 4-semialdehyde => L-Homoserine. L-Homoserine + NADP+ <=> L-Aspartate 4-semialdehyde + NADPH + H+ (R01775, EC 1.1.1.3). Catalysed by homoserine dehydrogenase: KNN16_02450.
  N-(L-Arginino)succinate => L-Arginine + Fumarate. N-(L-Arginino)succinate <=> Fumarate + L-Arginine (R01086, EC 4.3.2.1). Catalysed by argininosuccinate lyase: argH (KNN16_10050).
  Anthranilate => N-(5-Phospho-D-ribosyl)anthranilate. N-(5-Phospho-D-ribosyl)anthranilate + Diphosphate <=> Anthranilate + 5-Phospho-alpha-D-ribose 1-diphosphate (R01073, EC 2.4.2.18). Catalysed by anthranilate phosphoribosyltransferase: trpD (KNN16_11070).
  Indoleglycerol phosphate => L-Tryptophan. L-Serine + Indoleglycerol phosphate <=> L-Tryptophan + D-Glyceraldehyde 3-phosphate + H2O (R02722, EC 4.2.1.20). Catalysed by tryptophan synthase beta chain: trpB (KNN16_11055); tryptophan synthase beta chain: KNN16_12415.
  L-Arginine => L-Ornithine + Urea. L-Arginine + H2O <=> L-Ornithine + Urea (R00551, EC 3.5.3.1). Catalysed by arginase: rocF (KNN16_10410).
  L-2-Aminoadipate => LysW-gamma-L-alpha-aminoadipate. L-2-Aminoadipate + alpha-Aminoadipate carrier protein LysW + ATP <=> LysW-gamma-L-alpha-aminoadipate + ADP + Orthophosphate (R09775, EC 6.3.2.43). Catalysed by [lysine-biosynthesis-protein LysW]---L-2-aminoadipate ligase: lysX (KNN16_06510).
  LysW-gamma-L-alpha-aminoadipyl 6-phosphate => LysW-gamma-L-alpha-aminoadipate 6-semialdehyde. LysW-gamma-L-alpha-aminoadipyl 6-phosphate + NADPH + H+ <=> LysW-gamma-L-alpha-aminoadipate 6-semialdehyde + NADP+ + Orthophosphate (R09777, EC 1.2.1.103). Catalysed by [amino group carrier protein]-6-phospho-L-2-aminoadipate/5-phospho-L-glutamate reductase: argC (KNN16_06515).
  2-Oxoglutarate + Acetyl-CoA => (R)-2-Hydroxybutane-1,2,4-tricarboxylate. Acetyl-CoA + H2O + 2-Oxoglutarate <=> (R)-2-Hydroxybutane-1,2,4-tricarboxylate + CoA (R00271, EC 2.3.3.14). Catalysed by homocitrate synthase: lysS (KNN16_06535).
  LysW-L-glutamyl 5-phosphate => LysW-L-glutamate 5-semialdehyde. LysW-L-glutamyl 5-phosphate + NADPH + H+ <=> LysW-L-glutamate 5-semialdehyde + NADP+ + Orthophosphate (R10931, EC 1.2.1.106). Catalysed by [amino group carrier protein]-6-phospho-L-2-aminoadipate/5-phospho-L-glutamate reductase: argC.
  D-Fructose 6-phosphate <=> D-Fructose 1,6-bisphosphate. ATP + D-Fructose 6-phosphate <=> ADP + D-Fructose 1,6-bisphosphate (R00756, EC 2.7.1.11). Catalysed by 6-phosphofructokinase 1: pfkA (KNN16_08610).
  (R)-2-Methylmalate => 2-Methylmaleate. (R)-2-Methylmalate <=> 2-Methylmaleate + H2O (R03896, EC 4.2.1.35). Catalysed by 3-isopropylmalate/(R)-2-methylmalate dehydratase large subunit: KNN16_06540.
  2-Methylmaleate => D-erythro-3-Methylmalate. 2-Methylmaleate + H2O <=> D-erythro-3-Methylmalate (R03898, EC 4.2.1.35). Catalysed by 3-isopropylmalate/(R)-2-methylmalate dehydratase large subunit: KNN16_06540.
  D-erythro-3-Methylmalate => 2-Oxobutanoate. 2-Oxobutanoate + CO2 + NADH + H+ <=> D-erythro-3-Methylmalate + NAD+ (R00994, EC 1.1.1.85). Catalysed by 3-isopropylmalate dehydrogenase: leuB (KNN16_14255).
  Prephenate => Phenylpyruvate. Prephenate <=> Phenylpyruvate + H2O + CO2 (R01373, EC 4.2.1.51). Catalysed by prephenate dehydratase: pheA (KNN16_09290).
  Phenylpyruvate => L-Phenylalanine. L-Phenylalanine + 2-Oxoglutarate <=> Phenylpyruvate + L-Glutamate (R00694, EC 2.6.1.9). Catalysed by histidinol-phosphate aminotransferase: hisC (KNN16_06265).
  3-(4-Hydroxyphenyl)pyruvate => L-Tyrosine. L-Tyrosine + 2-Oxoglutarate <=> 3-(4-Hydroxyphenyl)pyruvate + L-Glutamate (R00734, EC 2.6.1.9). Catalysed by histidinol-phosphate aminotransferase: hisC.
  L-Arogenate => L-Phenylalanine. L-Arogenate <=> L-Phenylalanine + H2O + CO2 (R00691, EC 4.2.1.51). Catalysed by prephenate dehydratase: pheA.
  5-Phospho-alpha-D-ribose 1-diphosphate => 1-(5-Phospho-D-ribosyl)-ATP. 1-(5-Phospho-D-ribosyl)-ATP + Diphosphate <=> ATP + 5-Phospho-alpha-D-ribose 1-diphosphate (R01071, EC 2.4.2.17). Catalysed by ATP phosphoribosyltransferase: hisG (KNN16_06260).
  N-(5'-Phospho-D-1'-ribulosylformimino)-5-amino-1-(5''-phospho-D-ribosyl)-4-imidazolecarboxamide => D-erythro-1-(Imidazol-4-yl)glycerol 3-phosphate. N-(5'-Phospho-D-1'-ribulosylformimino)-5-amino-1-(5''-phospho-D-ribosyl)-4-imidazolecarboxamide + L-Glutamine <=> D-erythro-1-(Imidazol-4-yl)glycerol 3-phosphate + 1-(5'-Phosphoribosyl)-5-amino-4-imidazolecarboxamide + L-Glutamate (R04558, EC 4.3.2.10). Catalysed by imidazole glycerol-phosphate synthase subunit HisF: hisF (KNN16_08240); imidazole glycerol-phosphate synthase subunit HisH: hisH (KNN16_08260).
  D-erythro-1-(Imidazol-4-yl)glycerol 3-phosphate => 3-(Imidazol-4-yl)-2-oxopropyl phosphate. D-erythro-1-(Imidazol-4-yl)glycerol 3-phosphate <=> 3-(Imidazol-4-yl)-2-oxopropyl phosphate + H2O (R03457, EC 4.2.1.19). Catalysed by imidazoleglycerol-phosphate dehydratase: hisB (KNN16_06270).
  3-(Imidazol-4-yl)-2-oxopropyl phosphate => L-Histidinol phosphate. L-Histidinol phosphate + 2-Oxoglutarate <=> 3-(Imidazol-4-yl)-2-oxopropyl phosphate + L-Glutamate (R03243, EC 2.6.1.9). Catalysed by histidinol-phosphate aminotransferase: hisC.
  3-Methyl-2-oxobutanoic acid => alpha-Isopropylmalate. alpha-Isopropylmalate + CoA <=> Acetyl-CoA + 3-Methyl-2-oxobutanoic acid + H2O (R01213, EC 2.3.3.13). Catalysed by 2-isopropylmalate synthase: cimA (KNN16_14260).
  alpha-Isopropylmalate => (2R,3S)-3-Isopropylmalate. (2R,3S)-3-Isopropylmalate <=> alpha-Isopropylmalate (R10170, EC 4.2.1.33). Catalysed by 3-isopropylmalate/(R)-2-methylmalate dehydratase large subunit: KNN16_06540.
  (2R,3S)-3-Isopropylmalate => 4-Methyl-2-oxopentanoate. (2R,3S)-3-Isopropylmalate + NAD+ <=> 4-Methyl-2-oxopentanoate + CO2 + NADH + H+ (R10052, EC 1.1.1.85). Catalysed by 3-isopropylmalate dehydrogenase: leuB.
  Glycine <=> L-Serine. 5,10-Methylenetetrahydrofolate + Glycine + H2O <=> Tetrahydrofolate + L-Serine (R00945, EC 2.1.2.1). Catalysed by glycine hydroxymethyltransferase: gcvT (KNN16_11715).
  L-Histidinol => L-Histidine. L-Histidinol + 2 NAD+ + H2O <=> L-Histidine + 2 NADH + 2 H+ (R01158, EC 1.1.1.23). Catalysed by histidinol dehydrogenase: hisD (KNN16_08225).
  L-Leucine <=> 4-Methyl-2-oxopentanoate. L-Leucine + 2-Oxoglutarate <=> 4-Methyl-2-oxopentanoate + L-Glutamate (R01090, EC 2.6.1.42). Catalysed by branched-chain amino acid aminotransferase: KNN16_01145, KNN16_10060.

This pathway is Biosynthesis of amino acids - Thermoflexus hugenholtzii.
KEGG pathway thug01230
Class: Pathway map

Modules complete in this genome
  Valine/isoleucine biosynthesis, pyruvate => valine / 2-oxobutanoate => isoleucine (M00019)
  Shikimate pathway, phosphoenolpyruvate + erythrose-4P => chorismate (M00022)
  Ornithine biosynthesis, glutamate => ornithine (M00028)
  Lysine biosynthesis, mediated by LysW, 2-aminoadipate => lysine (M00031)
  Citrate cycle, first carbon oxidation, oxaloacetate => 2-oxoglutarate (M00010)
  Glycolysis, core module involving three-carbon compounds (M00002)
  Pentose phosphate pathway, non-oxidative phase, fructose-6P => ribose-5P (M00007)
  Isoleucine biosynthesis, threonine => 2-oxobutanoate => isoleucine (M00570)
  Leucine biosynthesis, 2-oxoisovalerate => 2-oxoisocaproate (M00432)
